# 2-Oxocarboxylic acid metabolism - Chlamydia trachomatis F/SotonF3
KEGG pathway ctrf01210
Organism: Chlamydia trachomatis F/SotonF3 (Prokaryotes > Bacteria > Chlamydiota > Chlamydia)
Derived from the reference map by orthology, which does not show that the pathway is active here.
Only part of this genome's gene assignments is listed here.
Class: Pathway map

2-Oxocarboxylic acids, also called 2-oxo acids and alpha-keto acids, are the most elementary set of metabolites that includes pyruvate (2-oxopropanoate), 2-oxobutanoate, oxaloacetate (2-oxosuccinate) and 2-oxoglutarate. This diagram illustrates the architecture of chain extension and modification reaction modules for 2-oxocarboxylic acids. The chain extension module RM001 is a tricarboxylic pathway where acetyl-CoA derived carbon is used to extend the chain length by one. The chain modification modules RM002 (including RM032) and RM033, together with a reductive amination step (RC00006 or RC00036), generate basic and branched-chain amino acids, respectively. The modification module RM030 is used in the biosynthesis of glucosinolates, a class of plant secondary metabolites, for conversion to oxime followed by addition of thio-glucose moiety. Furthermore, the chain extension from 2-oxoadipate to 2-oxosuberate is followed by coenzyme B biosynthesis in methonogenic archaea.

Reactions
- L-Aspartate => 4-Phospho-L-aspartate. ATP + L-Aspartate <=> ADP + 4-Phospho-L-aspartate (R00480, EC 2.7.2.4). Catalysed by aspartate kinase: SOTONF3_00381.
- 4-Phospho-L-aspartate => L-Aspartate 4-semialdehyde. L-Aspartate 4-semialdehyde + Orthophosphate + NADP+ <=> 4-Phospho-L-aspartate + NADPH + H+ (R02291, EC 1.2.1.11). Catalysed by aspartate-semialdehyde dehydrogenase: SOTONF3_00382.
- Links 2-Oxoglutarate + L-Phenylalanine and L-Glutamate + Phenylpyruvate. L-Phenylalanine + 2-Oxoglutarate <=> Phenylpyruvate + L-Glutamate (R00694, EC 2.6.1.1). Catalysed by aspartate aminotransferase: SOTONF3_00674.
- Links 2-Oxoglutarate + L-Tyrosine and L-Glutamate + 3-(4-Hydroxyphenyl)pyruvate. L-Tyrosine + 2-Oxoglutarate <=> 3-(4-Hydroxyphenyl)pyruvate + L-Glutamate (R00734, EC 2.6.1.1). Catalysed by aspartate aminotransferase: SOTONF3_00674.
- 2-Oxoglutarate => Succinyl-CoA. 2-Oxoglutarate + CoA + NAD+ <=> Succinyl-CoA + CO2 + NADH + H+ (R08549, EC 1.2.1.105). Catalysed by 2-oxoglutarate dehydrogenase E1 component: SOTONF3_00057; dihydrolipoyl dehydrogenase: SOTONF3_00589; 2-oxoglutarate dehydrogenase E2 component (dihydrolipoamide succinyltransferase): SOTONF3_00058, SOTONF3_00420.
- 2-Oxoadipate => Glutaryl-CoA. 2-Oxoadipate + CoA + NAD+ <=> Glutaryl-CoA + CO2 + NADH + H+ (R01933, EC 1.2.1.-). Catalysed by dihydrolipoyl dehydrogenase: SOTONF3_00589; 2-oxoglutarate dehydrogenase E2 component (dihydrolipoamide succinyltransferase): SOTONF3_00058, SOTONF3_00420.
- Pyruvate => Acetyl-CoA. Pyruvate + CoA + NAD+ <=> Acetyl-CoA + CO2 + NADH + H+ (R00209, EC 1.2.1.104). Catalysed by pyruvate dehydrogenase E1 component subunit alpha: SOTONF3_00254; pyruvate dehydrogenase E1 component subunit beta: SOTONF3_00255; dihydrolipoyl dehydrogenase: SOTONF3_00589; pyruvate dehydrogenase E2 component (dihydrolipoyllysine-residue acetyltransferase): SOTONF3_00256.
- 3-Methyl-2-oxobutanoic acid => 2-Methylpropanoyl-CoA. 3-Methyl-2-oxobutanoic acid + CoA + NAD+ <=> 2-Methylpropanoyl-CoA + CO2 + NADH + H+ (R01210, EC 1.2.1.25). Catalysed by dihydrolipoyl dehydrogenase: SOTONF3_00589; 2-oxoisovalerate dehydrogenase E1 component: SOTONF3_00357.
- (S)-3-Methyl-2-oxopentanoic acid => (S)-2-Methylbutanoyl-CoA. (S)-3-Methyl-2-oxopentanoic acid + CoA + NAD+ <=> (S)-2-Methylbutanoyl-CoA + CO2 + NADH + H+ (R03171, EC 1.2.1.25). Catalysed by dihydrolipoyl dehydrogenase: SOTONF3_00589; 2-oxoisovalerate dehydrogenase E1 component: SOTONF3_00357.
- Oxaloacetate <=> L-Aspartate. L-Aspartate + 2-Oxoglutarate <=> Oxaloacetate + L-Glutamate (R00355, EC 2.6.1.1). Catalysed by aspartate aminotransferase: SOTONF3_00674.
- 4-Methyl-2-oxopentanoate => 3-Methylbutanoyl-CoA. 4-Methyl-2-oxopentanoate + CoA + NAD+ <=> 3-Methylbutanoyl-CoA + CO2 + NADH + H+ (R01651, EC 1.2.1.25). Catalysed by dihydrolipoyl dehydrogenase: SOTONF3_00589; 2-oxoisovalerate dehydrogenase E1 component: SOTONF3_00357.

Modules complete in this genome
- Citrate cycle, second carbon oxidation, 2-oxoglutarate => oxaloacetate (M00011)
- Pyruvate oxidation, pyruvate => acetyl-CoA (M00307)
